A KEGG organism pathway
Organism: Cupriavidus sp. USMAA2-4 (Prokaryotes > Bacteria > Betaproteobacteria > Cupriavidus)
The steps and any description are KEGG's general ones. This genome's genes are matched to them by orthology.

Reaction sequence 1 (genes listed for only part of it)
Step 1: trans-Cinnamate => cis-3-(3-Carboxyethenyl)-3,5-cyclohexadiene-1,2-diol. Reaction R06783. No gene is listed for this step.
Step 2: cis-3-(3-Carboxyethenyl)-3,5-cyclohexadiene-1,2-diol => trans-2,3-Dihydroxycinnamate. Reaction R06785. No gene is listed for this step.
Step 3: From the substrate of step 1: trans-Cinnamate => trans-3-Hydroxycinnamate. Reaction R06781. No gene is listed for this step.
Step 4: trans-3-Hydroxycinnamate => trans-2,3-Dihydroxycinnamate. trans-3-Hydroxycinnamate + Oxygen + NADH + H+ <=> trans-2,3-Dihydroxycinnamate + H2O + NAD+ (R06787, EC 1.14.13.127). Catalysed by 3-(3-hydroxy-phenyl)propionate hydroxylase: BKK79_23375, BKK79_25180, BKK79_28495.
Step 5: trans-2,3-Dihydroxycinnamate => 2-Hydroxy-6-ketononatrienedioate. trans-2,3-Dihydroxycinnamate + Oxygen <=> 2-Hydroxy-6-ketononatrienedioate (R06788, EC 1.13.11.16). Catalysed by 2,3-dihydroxyphenylpropionate 1,2-dioxygenase: mhpB (BKK79_21535).
Step 6: 2-Hydroxy-6-ketononatrienedioate => 2-Hydroxy-2,4-pentadienoate. 2-Hydroxy-6-ketononatrienedioate + H2O <=> 2-Hydroxy-2,4-pentadienoate + Fumarate (R06789, EC 3.7.1.14). Catalysed by 2-hydroxy-6-oxonona-2,4-dienedioate hydrolase: BKK79_21880.
Step 7: 2-Hydroxy-2,4-pentadienoate => 4-Hydroxy-2-oxopentanoate. 2-Hydroxy-2,4-pentadienoate + H2O <=> 4-Hydroxy-2-oxopentanoate (R02601, EC 4.2.1.80). Catalysed by 2-keto-4-pentenoate hydratase: BKK79_06810, BKK79_21530, BKK79_23510, BKK79_23885.
Step 8: 4-Hydroxy-2-oxopentanoate => Acetaldehyde. Acetaldehyde + Pyruvate <=> 4-Hydroxy-2-oxopentanoate (R00750, EC 4.1.3.39). Catalysed by 4-hydroxy 2-oxovalerate aldolase: BKK79_07010.
Step 9: Acetaldehyde <=> Acetyl-CoA. Acetaldehyde + CoA + NAD+ <=> Acetyl-CoA + NADH + H+ (R00228, EC 1.2.1.10). Catalysed by acetaldehyde dehydrogenase: BKK79_07015.

Reaction sequence 2 (genes listed for only part of it)
Step 1: Phenylacetic acid => Phenylacetyl-CoA. ATP + Phenylacetic acid + CoA <=> AMP + Diphosphate + Phenylacetyl-CoA (R02539, EC 6.2.1.30). Catalysed by phenylacetate-CoA ligase: BKK79_13265, BKK79_19760.
Step 2: Phenylacetyl-CoA => 2-(1,2-Epoxy-1,2-dihydrophenyl)acetyl-CoA. Phenylacetyl-CoA + Oxygen + NADPH + H+ <=> 2-(1,2-Epoxy-1,2-dihydrophenyl)acetyl-CoA + H2O + NADP+ (R09838, EC 1.14.13.149). Catalysed by ring-1,2-phenylacetyl-CoA epoxidase subunit PaaA: BKK79_12175, BKK79_19730, BKK79_31450; ring-1,2-phenylacetyl-CoA epoxidase subunit PaaB: BKK79_12170, BKK79_19735; ring-1,2-phenylacetyl-CoA epoxidase subunit PaaC: BKK79_12165, BKK79_19740; ring-1,2-phenylacetyl-CoA epoxidase subunit PaaD: BKK79_12160, BKK79_19745; ring-1,2-phenylacetyl-CoA epoxidase subunit PaaE: BKK79_12155, BKK79_19750.
Step 3: 2-(1,2-Epoxy-1,2-dihydrophenyl)acetyl-CoA <=> 2-Oxepin-2(3H)-ylideneacetyl-CoA (R09837, EC 5.3.3.18). Catalysed by 2-(1,2-epoxy-1,2-dihydrophenyl)acetyl-CoA isomerase: BKK79_11815, BKK79_13275, BKK79_14505, BKK79_26685, BKK79_28575, BKK79_31485.
Step 4: 2-Oxepin-2(3H)-ylideneacetyl-CoA => 3-Oxo-5,6-dehydrosuberyl-CoA semialdehyde. Reaction R09836. No gene is listed for this step.
Step 5: 3-Oxo-5,6-dehydrosuberyl-CoA semialdehyde => 3-Oxo-5,6-dehydrosuberyl-CoA. Reaction R09820. No gene is listed for this step.
Step 6: 3-Oxo-5,6-dehydrosuberyl-CoA => 5-Carboxy-2-pentenoyl-CoA. 3-Oxo-5,6-dehydrosuberyl-CoA + CoA <=> 5-Carboxy-2-pentenoyl-CoA + Acetyl-CoA (R09839, EC 2.3.1.223). Catalysed by 2-(1,2-epoxy-1,2-dihydrophenyl)acetyl-CoA isomerase: BKK79_11815, BKK79_13275, BKK79_14505, BKK79_26685, BKK79_28575, BKK79_31485.
Step 7: 5-Carboxy-2-pentenoyl-CoA => (3S)-3-Hydroxyadipyl-CoA. 5-Carboxy-2-pentenoyl-CoA + H2O <=> (3S)-3-Hydroxyadipyl-CoA (R06942, EC 4.2.1.17). Catalysed by enoyl-CoA hydratase: BKK79_13290.
Step 8: (3S)-3-Hydroxyadipyl-CoA => 3-Oxoadipyl-CoA. (3S)-3-Hydroxyadipyl-CoA + NAD+ <=> 3-Oxoadipyl-CoA + NADH + H+ (R06941, EC 1.1.1.157). Catalysed by 3-hydroxybutyryl-CoA dehydrogenase: BKK79_04555, BKK79_09060, BKK79_31005.
Step 9: 3-Oxoadipyl-CoA => Succinyl-CoA. Reaction R00829. No gene is listed for this step.

Further reactions
3-(2,3-Dihydroxyphenyl)propanoate => 2-Hydroxy-6-oxonona-2,4-diene-1,9-dioate. 3-(2,3-Dihydroxyphenyl)propanoate + Oxygen <=> 2-Hydroxy-6-oxonona-2,4-diene-1,9-dioate (R04376, EC 1.13.11.16). Catalysed by 2,3-dihydroxyphenylpropionate 1,2-dioxygenase: mhpB.
2-Hydroxy-6-oxonona-2,4-diene-1,9-dioate => Succinate + 2-Hydroxy-2,4-pentadienoate. 2-Hydroxy-2,4-pentadienoate + Succinate <=> 2-Hydroxy-6-oxonona-2,4-diene-1,9-dioate + H2O (R02603, EC 3.7.1.14). Catalysed by 2-hydroxy-6-oxonona-2,4-dienedioate hydrolase: BKK79_21880.
3-(3-Hydroxyphenyl)propanoic acid => 3-(2,3-Dihydroxyphenyl)propanoate. 3-(3-Hydroxyphenyl)propanoic acid + Oxygen + NADH + H+ <=> 3-(2,3-Dihydroxyphenyl)propanoate + H2O + NAD+ (R06786, EC 1.14.13.127). Catalysed by 3-(3-hydroxy-phenyl)propionate hydroxylase: BKK79_23375, BKK79_25180, BKK79_28495.
Phenylacetyl-CoA => Phenylacetic acid. Phenylacetyl-CoA + H2O <=> Phenylacetic acid + CoA (R09840, EC 3.1.2.-). Catalysed by acyl-CoA thioesterase: BKK79_13270.
Phenyllactate <=> Phenylpyruvate. Phenyllactate + NAD+ <=> Phenylpyruvate + NADH + H+ (R01370, EC 1.1.1.237). Catalysed by hydroxycarboxylate dehydrogenase B: BKK79_31905.
Phenylpyruvate <=> L-Phenylalanine. L-Phenylalanine + 2-Oxoglutarate <=> Phenylpyruvate + L-Glutamate (R00694, EC 2.6.1.1, 2.6.1.57, 2.6.1.9). Catalysed by aspartate aminotransferase: BKK79_01500, BKK79_07240; histidinol-phosphate aminotransferase: BKK79_05800, BKK79_12695; aromatic-amino-acid transaminase: BKK79_04235, BKK79_29535.
D-Phenylalanine => Phenylpyruvate. D-Phenylalanine + H2O + Quinone <=> Phenylpyruvate + Ammonia + Hydroquinone (R01374, EC 1.4.5.1). Catalysed by D-amino-acid dehydrogenase: BKK79_05685, BKK79_29695, BKK79_34645, BKK79_35150.
Phenylpyruvate => 2-Hydroxyphenylacetate. Phenylpyruvate + Oxygen <=> 2-Hydroxyphenylacetate + CO2 (R01372, EC 1.13.11.27). Catalysed by 4-hydroxyphenylpyruvate dioxygenase: BKK79_28460, BKK79_29545.
Phenylacetaldehyde <=> Phenylacetic acid. Phenylacetaldehyde + NAD+ + H2O <=> Phenylacetic acid + NADH + H+ (R02536, EC 1.2.1.39). Catalysed by phenylacetaldehyde dehydrogenase: BKK79_28245.
D-Phenylalanine <=> Phenylpyruvate. D-Phenylalanine + 2-Oxoglutarate <=> Phenylpyruvate + D-Glutamate (R01582, EC 2.6.1.21). Catalysed by D-alanine transaminase: BKK79_02640.
2-Phenylacetamide => Phenylacetic acid. 2-Phenylacetamide + H2O <=> Phenylacetic acid + Ammonia (R02540, EC 3.5.1.4). Catalysed by amidase: BKK79_00675, BKK79_02590, BKK79_08420, BKK79_12820, BKK79_24195, BKK79_24380, BKK79_28165, amiE (BKK79_28355), BKK79_28855, BKK79_30415, BKK79_32775, BKK79_34125.
L-Phenylalanine => 2-Phenylacetamide. L-Phenylalanine + Oxygen <=> 2-Phenylacetamide + CO2 (R00698, EC 1.11.1.21). Catalysed by catalase-peroxidase: BKK79_00270, BKK79_19625.
L-Phenylalanine => L-Tyrosine. Tetrahydrobiopterin + L-Phenylalanine + Oxygen <=> Dihydrobiopterin + L-Tyrosine + H2O (R01795, EC 1.14.16.1). Catalysed by phenylalanine-4-hydroxylase: BKK79_11350.
Phenyllactate <=> Phenylpyruvate. Phenyllactate + NADP+ <=> Phenylpyruvate + NADPH + H+ (R01371, EC 1.1.1.237). Catalysed by hydroxycarboxylate dehydrogenase B: BKK79_31905.
Phenylethyl alcohol <=> Phenylacetaldehyde. Phenylethyl alcohol + NAD+ <=> Phenylacetaldehyde + NADH + H+ (R02611, EC 1.1.1.90). Catalysed by aryl-alcohol dehydrogenase: BKK79_30805.

The pathway described above: Phenylalanine metabolism - Cupriavidus sp. USMAA2-4
KEGG pathway cuu00360
Class: Metabolism > Amino acid metabolism

Modules complete in this genome
Trans-cinnamate degradation, trans-cinnamate => acetyl-CoA (M00545)
